Cardiolipin Biosynthesis CL(15:0/i-18:0/18:2(9Z,11Z)/i-19:0) (SMP0663850)

Organism: Rattus norvegicus
Category: Metabolite Pathway / Metabolic
Propagated by homology from SMP0223336

Description
Cardiolipin (CL) is an important component of the inner mitochondrial membrane where it constitutes about 20% of the total lipid composition. It is essential for the optimal function of numerous enzymes that are involved in mitochondrial energy metabolism (Wikipedia). Cardiolipin biosynthesis occurs mainly in the mitochondria, but there also exists an alternative synthesis route for CDP-diacylglycerol that takes place in the endoplasmic reticulum. This second route may supplement this pathway. All membrane-localized enzymes are coloured dark green in the image. First, dihydroxyacetone phosphate (or glycerone phosphate) from glycolysis is used by the cytosolic enzyme glycerol-3-phosphate dehydrogenase [NAD(+)] to synthesize sn-glycerol 3-phosphate. Second, the mitochondrial outer membrane enzyme glycerol-3-phosphate acyltransferase esterifies an acyl-group to the sn-1 position of sn-glycerol 3-phosphate to form 1-acyl-sn-glycerol 3-phosphate (lysophosphatidic acid or LPA). Third, the enzyme 1-acyl-sn-glycerol-3-phosphate acyltransferase converts LPA into phosphatidic acid (PA or 1,2-diacyl-sn-glycerol 3-phosphate) by esterifying an acyl-group to the sn-2 position of the glycerol backbone. PA is then transferred to the inner mitochondrial membrane to continue cardiolipin synthesis. Fourth, magnesium-dependent phosphatidate cytidylyltransferase catalyzes the conversion of PA into CDP-diacylglycerol. Fifth, CDP-diacylglycerol--glycerol-3-phosphate 3-phosphatidyltransferase synthesizes phosphatidylglycerophosphate (PGP). Sixth, phosphatidylglycerophosphatase and protein-tyrosine phosphatase dephosphorylates PGP to form phosphatidylglycerol (PG). Last, cardiolipin synthase catalyzes the synthesis of cardiolipin by transferring a phosphatidyl group from a second CDP-diacylglycerol to PG. It requires a divalent metal cation cofactor.

References
PMID 15057822, PMID 22673903, PMID 15489334, PMID 15632090